AGORA2 Escherichia coli ARS4 2123: Pyrimidine catabolism
Organism: Escherichia coli ARS4 2123
16 reactions and 22 genes.

reaction | equation | compartment | EC | gene rule | PMID
2DOHMC5DPT: ATP:2-deoxy-5-hydroxymethylcytidine-5-diphosphate phosphotransferase | 2-Deoxy-5-hydroxymethylcytidine-5-diphosphate + ATP <-> 2-Deoxy-5-hydroxymethylcytidine-5-triphosphate + ADP | cytosol | - | WP_000963841.1 | -
CSND: Cytosine Deaminase | cytosine + H2O + H+ -> Ammonium + uracil | cytosol | 3.5.4.1 | ECARS42123_RS21070 or WP_001298549.1 | -
PYNP2r: Pyrimidine-Nucleoside Phosphorylase (Uracil) | phosphate + Uridine <-> alpha-D-Ribose 1-phosphate + uracil | cytosol | 2.4.2.2, 2.4.2.3 | ECARS42123_RS03350 or WP_000045180.1 | -
DCTPAH: dCTP aminohydrolase (dUMP-forming) | dCTP + 2 H2O -> dUMP + Ammonium + Diphosphate | cytosol | - | ECARS42123_RS11750 or WP_000553547.1 | -
NTD1: 5-Nucleotidase (dUMP) | dUMP + H2O -> Deoxyuridine + phosphate | cytosol | 3.1.3.5, 3.1.3.89 | (ECARS42123_RS20490 or ECARS42123_RS02860 or ECARS42123_RS02875 or ECARS42123_RS02870 or WP_001242500.1) or ECARS42123_RS08640 | -
DHPM1: Dihydropyrimidinase (5, 6-Dihydrouracil) | 5,6-dihydrouracil + H2O -> N-carbamoyl-beta-alaninate + H+ | cytosol | 3.5.2.2 | ECARS42123_RS01750 | -
DHPM2: Dihydropyrimidinase (Dihydrothymine) | 5,6-dihydrothymine + H2O -> 3-Ureidoisobutyrate + H+ | cytosol | 3.5.2.2 | ECARS42123_RS01750 | -
DUTPDP: DUTP Diphosphatase | dUTP + H2O -> dUMP + H+ + Diphosphate | cytosol | 3.6.1.-, 3.6.1.23, 3.6.1.9 | (ECARS42123_RS04415 or WP_000976070.1) or (ECARS42123_RS07025 or WP_000892317.1 or WP_001305111.1) | -
MCSNAH1r: 5-Methylcytosine aminohydrolase | 5-Methylcytosine + H2O + H+ -> Ammonium + Thymine | cytosol | 3.5.4.1 | ECARS42123_RS21070 or WP_001298549.1 | -
TMDPP: Thymidine Phosphorylase | phosphate + Thymidine <-> 2-Deoxy-D-ribose 1-phosphate + Thymine | cytosol | 2.4.2.2, 2.4.2.4 | WP_000477827.1 or ECARS42123_RS22830 | -
NTD2: 5-Nucleotidase (UMP) | H2O + UMP -> phosphate + Uridine | cytosol | 3.1.3.5 | ECARS42123_RS20490 or ECARS42123_RS02860 or WP_001242500.1 or ECARS42123_RS02875 or ECARS42123_RS02870 | -
NTD3: 5-Nucleotidase (dCMP) | dCMP + H2O -> Deoxycytidine + phosphate | cytosol | 3.1.3.5, 3.1.3.89 | ECARS42123_RS20490 or ECARS42123_RS02860 or WP_001242500.1 or ECARS42123_RS02875 or ECARS42123_RS02870 | -
DCYTD: Deoxycytidine Deaminase | Deoxycytidine + H2O + H+ -> Deoxyuridine + Ammonium | cytosol | 3.5.4.5 | (WP_000553547.1 or ECARS42123_RS11750) or ECARS42123_RS20270 | -
NTD4: 5-Nucleotidase (CMP) | CMP + H2O -> Cytidine + phosphate | cytosol | 3.1.3.5, 3.1.3.91 | WP_001242500.1 or ECARS42123_RS02870 or ECARS42123_RS02875 or ECARS42123_RS02860 or ECARS42123_RS20490 | -
CYTD: Cytidine Deaminase | Cytidine + H2O + H+ -> Ammonium + Uridine | cytosol | 3.5.4.5 | (WP_000553547.1 or ECARS42123_RS11750) or ECARS42123_RS20270 | -
NTD5: 5-Nucleotidase (dTMP) | dTMP + H2O -> phosphate + Thymidine | cytosol | 3.1.3.35, 3.1.3.5, 3.1.3.89 | ECARS42123_RS02860 or ECARS42123_RS20490 or WP_001242500.1 or ECARS42123_RS02875 or ECARS42123_RS02870 | -